Methane metabolism in Streptomyces coelicolor (strain ATCC BAA-471 / A3(2) / M145)
Subsystem of Path2Models BMID000000140248, a genome-scale metabolic model of Streptomyces coelicolor (strain ATCC BAA-471 / A3(2) / M145). It holds 38 reactions and 88 genes.
The model assigns no subsystems; reactions are grouped by the KEGG pathway of their KEGG reaction, so a group may be only a fragment of its pathway. Arrows are two-way because the pipeline did not curate directions.

1. D-fructose-1,6-bisphosphate D-glyceraldehyde-3-phosphate-lyase (glycerone-phosphate-forming), EC 4.1.2.13
   D-fructofuranose 1,6-bisphosphate(4-) <=> D-glyceraldehyde 3-phosphate + glycerone phosphate  (intracellular)
   Genes: SCO3649 or MetaCyc_SCO4787_MONOMER or MetaCyc_SCO3649_MONOMER

2. D-Xylulose-5-phosphate:formaldehyde glycolaldehydetransferase, EC 2.2.1.3
   glycerone + D-glyceraldehyde 3-phosphate <=> D-xylulose 5-phosphate(2-) + formaldehyde  (intracellular)
   Genes: MetaCyc_SCO1935_MONOMER

3. Formaldehyde:NAD+ oxidoreductase, EC 1.2.1.22, 1.2.1.24, 1.2.1.3, 1.2.1.32, 1.2.1.46, 1.5.1.12
   H2O + formaldehyde + NAD(+) <=> 2 H(+) + NADH(2-) + formate  (intracellular)
   Genes: SCO4055

4. Formate:NAD+ oxidoreductase, EC 1.2.1.2
   formate + NAD(+) <=> NADH(2-) + CO(2)  (intracellular)
   Genes: SCO6561

5. phosphate:oxaloacetate carboxy-lyase (adding phosphate;phosphoenolpyruvate-forming), EC 4.1.1.31
   H(+) + oxaloacetate + phosphate <=> CO(2) + H2O + phosphoenolpyruvate  (intracellular)
   Genes: SCO3127 or SCO4979

6. pyruvate:ferredoxin 2-oxidoreductase (CoA-acetylating), EC 1.2.7.-, 1.2.7.1
   H(+) + CO(2) + reduced ferredoxin + acetyl-CoA(4-) <=> CoA + oxidized ferredoxin + pyruvate  (intracellular)
   Genes: SCO0884 or SCO1269 or SCO1270 or SCO2180 or SCO2183 or SCO2371 or SCO3815 or SCO3816 or SCO3817 or SCO3829 or SCO3830 or SCO3831 or SCO4919 or SCO7124

7. ATP:pyruvate,water phosphotransferase, EC 2.7.9.2
   H2O + pyruvate + ATP <=> 2 H(+) + AMP + phosphoenolpyruvate + phosphate  (intracellular)
   Genes: SCO5896 or SCO2014 or SCO5423 or MetaCyc_SCO0208_MONOMER

8. 2-phospho-D-glycerate hydro-lyase (phosphoenolpyruvate-forming), EC 4.2.1.11
   H2O + phosphoenolpyruvate <=> 2-phospho-D-glycerate  (intracellular)
   Genes: SCO3096 or SCO7638 or MetaCyc_SCO3096_MONOMER or MetaCyc_SCO7638_MONOMER

9. 2-Phospho-D-glycerate 2,3-phosphomutase, EC 5.4.2.1, 5.4.2.4
   3-phospho-D-glycerate <=> 2-phospho-D-glycerate  (intracellular)
   Genes: SCO2299 or SCO2576 or SCO2806 or SCO4209 or SCO6218 or SCO6818 or SCO7219 or SCO7630 or MetaCyc_SCO2576_MONOMER or MetaCyc_SCO4209_MONOMER or MetaCyc_SCO6818_MONOMER

10. ATP:(R)-glycerate 2-phosphotransferase, EC 2.7.1.165, 2.7.1.31
   H(+) + 2-phospho-D-glycerate + ADP <=> D-glycerate + ATP  (intracellular)

11. D-Glycerate:NAD+ 2-oxidoreductase, EC 1.1.1.26, 1.1.1.29, 1.1.1.79, 1.1.1.81
   H(+) + NADH(2-) + 3-hydroxypyruvate <=> D-glycerate + NAD(+)  (intracellular)

12. (S)-malate:NAD+ oxidoreductase, EC 1.1.1.299, 1.1.1.37, 1.1.1.38
   H(+) + NADH(2-) + oxaloacetate <=> NAD(+) + (S)-malate  (intracellular)
   Genes: SCO4827 or MetaCyc_SCO4827_MONOMER

13. (S)-Malate:CoA ligase (ADP-forming), EC 6.2.1.9
   CoA + ATP + (S)-malate <=> (S)-malyl-CoA + ADP + phosphate  (intracellular)
   Genes: MetaCyc_SCO6585_MONOMER

14. (3S)-3-carboxy-3-hydroxypropanoyl-CoA glyoxylate-lyase (acetyl-CoA-forming), EC 4.1.3.24
   acetyl-CoA(4-) + glyoxylate <=> (S)-malyl-CoA  (intracellular)

15. 3-Phospho-D-glycerate:NAD+ 2-oxidoreductase, EC 1.1.1.95
   H(+) + NADH(2-) + 3-phospho-hydroxypyruvate <=> 3-phospho-D-glycerate + NAD(+)  (intracellular)
   Genes: SCO5515 or MetaCyc_SCO5515_MONOMER

16. methanol:NAD+ oxidoreductase, EC 1.1.1.244
   H(+) + NADH(2-) + formaldehyde <=> methanol + NAD(+)  (intracellular)
   Genes: SCO0379 or SCO0560 or SCO0666 or SCO6204 or SCO7590

17. Methanol:oxygen oxidereductase, EC 1.1.3.13
   hydrogen peroxide + formaldehyde <=> methanol + dioxygen  (intracellular)
   Genes: SCO0379 or SCO0560 or SCO0666 or SCO6204 or SCO7590

18. methanol:ferricytochrome-c oxidoreductase, EC 1.1.2.7
   2 H(+) + 2 ferrocytochrome c + formaldehyde <=> methanol + 2 ferricytochrome c  (intracellular)
   Genes: SCO0379 or SCO0560 or SCO0666 or SCO6204 or SCO7590

19. formate:NADP+ oxidoreductase, EC 1.2.1.2, 1.2.1.43
   formate + NADP(+) <=> CO(2) + NADPH  (intracellular)
   Genes: SCO6561

20. D-arabino-hex-3-ulose-6-phosphate formaldehyde-lyase (D-ribulose-5-phosphate-forming), EC 4.1.2.-, 4.1.2.43
   D-ribulose 5-phosphate(2-) + formaldehyde <=> D-arabino-hex-3-ulose 6-phosphate(2-)  (intracellular)

21. D-arabino-hex-3-ulose-6-phosphate isomerase, EC 5.3.1.27
   beta-D-fructofuranose 6-phosphate(2-) <=> D-arabino-hex-3-ulose 6-phosphate(2-)  (intracellular)

22. ATP:glycerone phosphotransferase, EC 2.7.1.29
   H(+) + ADP + glycerone phosphate <=> ATP + glycerone  (intracellular)
   Genes: SCO0580 or SCO7072 or SCO7073 or MetaCyc_SCO0580_MONOMER or MetaCyc_SCO7073_MONOMER

23. ATP:D-fructose-6-phosphate 1-phosphotransferase, EC 2.7.1.11
   H(+) + D-fructofuranose 1,6-bisphosphate(4-) + ADP <=> ATP + beta-D-fructofuranose 6-phosphate(2-)  (intracellular)
   Genes: SCO1214 or SCO2119 or SCO5426 or SCO5047 or MetaCyc_SCO1214_MONOMER or MetaCyc_SCO2119_MONOMER or MetaCyc_SCO5426_MONOMER

24. D-Fructose-1,6-bisphosphate 1-phosphohydrolase, EC 3.1.3.11
   H2O + D-fructofuranose 1,6-bisphosphate(4-) <=> beta-D-fructofuranose 6-phosphate(2-) + phosphate  (intracellular)
   Genes: SCO5047 or SCO1214 or SCO2119 or SCO5426 or MetaCyc_SCO5047_MONOMER

25. 3-Phosphoserine:2-oxoglutarate aminotransferase, EC 2.6.1.52
   2-oxoglutarate + O-phospho-L-serine <=> 3-phospho-hydroxypyruvate + L-glutamate  (intracellular)
   Genes: SCO4366 or MetaCyc_SCO4366_MONOMER

26. L-glutamate:coenzyme F420-0 ligase (GDP-forming), EC 6.3.2.31
   H(+) + F420-0(2-) + GTP + L-glutamate <=> H(+) + coenzyme F420-1(3-) + GDP(2-) + phosphate  (intracellular)
   Genes: SCO3037

27. L-glutamate:coenzyme F420-1 ligase (GDP-forming), EC 6.3.2.34
   H(+) + coenzyme F420-1(3-) + GTP + L-glutamate <=> H(+) + GDP(2-) + coenzyme gamma-F420-2(4-) + phosphate  (intracellular)
   Genes: SCO3037

28. O-phospho-L-serine phosphohydrolase, EC 3.1.3.2, 3.1.3.26, 3.1.3.3, 3.1.3.8
   H2O + O-phospho-L-serine <=> L-serine + phosphate  (intracellular)
   Genes: SCO1808

29. 5,10-Methylenetetrahydrofolate:glycine hydroxymethyltransferase, EC 2.1.2.1
   (6R)-5,10-methylenetetrahydrofolate + H2O + glycine <=> L-serine + (6S)-5,6,7,8-tetrahydrofolate  (intracellular)
   Genes: SCO4837 or SCO5364 or SCO5470 or SCO5472 or MetaCyc_SCO5364_MONOMER or MetaCyc_SCO4837_MONOMER or MetaCyc_SCO5470_MONOMER

30. 5,10-methylenetetrahydromethanopterin:glycine hydroxymethyltransferase, EC 2.1.2.-, 2.1.2.1
   H2O + glycine + 5,10-methylenetetrahydromethanopterin(3-) <=> L-serine + 5,6,7,8-tetrahydromethanopterin(3-)  (intracellular)
   Genes: SCO4837 or SCO5364 or SCO5470

31. carbon monoxide dehydrogenase/acetyl-CoA synthase (CODH/ACS), EC 1.2.7.4, 1.2.99.2, 2.1.1.245, 2.3.1.-, 2.3.1.169
   H(+) + acetyl-CoA(4-) + 5,6,7,8-tetrahydromethanopterin(3-) <=> CoA + 5-methyl-5,6,7,8-tetrahydromethanopterin + carbon monoxide(1+)  (intracellular)
   Genes: SCO6171

32. L-Serine:glyoxylate aminotransferase, EC 2.6.1.45
   L-serine + glyoxylate <=> glycine + 3-hydroxypyruvate  (intracellular)
   Genes: SCO4837 or SCO5364 or SCO5470

33. acetyl-CoA:phosphate acetyltransferase, EC 2.3.1.8
   CoA + acetyl phosphate(2-) <=> acetyl-CoA(4-) + phosphate  (intracellular)
   Genes: SCO5425 or MetaCyc_SCO5425_MONOMER

34. Acetate:CoA ligase (AMP-forming), EC 6.2.1.1
   diphosphate(3-) + AMP + acetyl-CoA(4-) <=> CoA + acetate + ATP  (intracellular)
   Genes: SCO3563 or SCO6195 or MetaCyc_SCO3563_MONOMER or MetaCyc_SCO5983_MONOMER or MetaCyc_SCO6195_MONOMER

35. ATP:acetate phosphotransferase, EC 2.7.2.1, 2.7.2.15
   acetyl phosphate(2-) + ADP <=> acetate + ATP  (intracellular)
   Genes: SCO5424 or MetaCyc_SCO5424_MONOMER

36. (R)-2-phospho-3-sulfolactate phosphohydrolase, EC 3.1.3.71
   (2R)-2-O-phosphonato-3-sulfonatolactate(4-) + H2O <=> (R)-3-sulfolactate + phosphate  (intracellular)
   Genes: SCO7611

37. (2S)-lactyl-2-diphospho-5'-guanosine:7,8-didemethyl-8-hydroxy-5-deazariboflavin lactylphosphotransferase, EC 2.7.8.28
   H(+) + GMP(3-) + F420-0(2-) <=> 7,8-didemethyl-8-hydroxy-5-deazariboflavin + L-lactyl-2-diphospho-5'-guanosine  (intracellular)
   Genes: SCO3036

38. GTP:2-phospho-L-lactate guanylyltransferase, EC 2.7.7.68
   H(+) + (2S)-2-phospholactate + GTP <=> diphosphate(3-) + L-lactyl-2-diphospho-5'-guanosine  (intracellular)
   Genes: SCO5557a